# Cardiolipin Biosynthesis CL(i-12:0/a-13:0/i-15:0/a-15:0)[rac] (SMP0357066)

Organism: Homo sapiens
Category: Metabolite Pathway / Metabolic

## Description
Cardiolipin (CL) is an important component of the inner mitochondrial membrane where it constitutes about 20% of the total lipid composition. It is essential for the optimal function of numerous enzymes that are involved in mitochondrial energy metabolism (Wikipedia). Cardiolipin biosynthesis occurs mainly in the mitochondria, but there also exists an alternative synthesis route for CDP-diacylglycerol that takes place in the endoplasmic reticulum. This second route may supplement this pathway. All membrane-localized enzymes are coloured dark green in the image. First, dihydroxyacetone phosphate (or glycerone phosphate) from glycolysis is used by the cytosolic enzyme glycerol-3-phosphate dehydrogenase [NAD(+)] to synthesize sn-glycerol 3-phosphate. Second, the mitochondrial outer membrane enzyme glycerol-3-phosphate acyltransferase esterifies an acyl-group to the sn-1 position of sn-glycerol 3-phosphate to form 1-acyl-sn-glycerol 3-phosphate (lysophosphatidic acid or LPA). Third, the enzyme 1-acyl-sn-glycerol-3-phosphate acyltransferase converts LPA into phosphatidic acid (PA or 1,2-diacyl-sn-glycerol 3-phosphate) by esterifying an acyl-group to the sn-2 position of the glycerol backbone. PA is then transferred to the inner mitochondrial membrane to continue cardiolipin synthesis. Fourth, magnesium-dependent phosphatidate cytidylyltransferase catalyzes the conversion of PA into CDP-diacylglycerol. Fifth, CDP-diacylglycerol--glycerol-3-phosphate 3-phosphatidyltransferase synthesizes phosphatidylglycerophosphate (PGP). Sixth, phosphatidylglycerophosphatase and protein-tyrosine phosphatase dephosphorylates PGP to form phosphatidylglycerol (PG). Last, cardiolipin synthase catalyzes the synthesis of cardiolipin by transferring a phosphatidyl group from a second CDP-diacylglycerol to PG. It requires a divalent metal cation cofactor.

## Proteins
Glycerol-3-phosphate dehydrogenase [NAD(+)], cytoplasmic (GPD1, P21695); 1-Acyl-sn-glycerol-3-phosphate acyltransferase epsilon (AGPAT5, Q9NUQ2); Phosphatidate cytidylyltransferase 2 (CDS2, O95674); CDP-diacylglycerol--glycerol-3-phosphate 3-phosphatidyltransferase, mitochondrial (PGS1, Q32NB8); Phosphatidylglycerophosphatase and protein-tyrosine phosphatase 1 (PTPMT1, Q8WUK0); Cardiolipin synthase (CRLS1, Q9UJA2); Glycerol-3-phosphate acyltransferase

## Genes in the diagram
GPAM

## Metabolites
Anteisotridecanoyl-CoA; CDP-DG(i-12:0/a-13:0); CDP-DG(i-15:0/a-15:0); Coenzyme A; Cytidine monophosphate; Cytidine triphosphate; Dihydroxyacetone phosphate; Glycerol 3-phosphate; Hydrogen Ion; Isododecanoyl-CoA; LysoPA(i-12:0/0:0); NAD; NADH; PA(i-12:0/a-13:0); PG(16:0/16:0); PGP(i-12:0/a-13:0); Phosphate; Pyrophosphate; Water

## Reactions among these elements
1. Dihydroxyacetone phosphate + NADH => Glycerol 3-phosphate + NAD; enzyme: Glycerol-3-phosphate dehydrogenase [NAD(+)], cytoplasmic (GPD1)
2. Isododecanoyl-CoA + Glycerol 3-phosphate => Coenzyme A + LysoPA(i-12:0/0:0); enzyme: Glycerol-3-phosphate acyltransferase (GPAM)
3. LysoPA(i-12:0/0:0) + Anteisotridecanoyl-CoA => PA(i-12:0/a-13:0) + Coenzyme A; enzyme: 1-Acyl-sn-glycerol-3-phosphate acyltransferase epsilon (AGPAT5)
4. Cytidine triphosphate + PA(i-12:0/a-13:0) => Pyrophosphate + CDP-DG(i-12:0/a-13:0); enzyme: Phosphatidate cytidylyltransferase 2 (CDS2)
5. CDP-DG(i-12:0/a-13:0) + Glycerol 3-phosphate => PGP(i-12:0/a-13:0) + Cytidine monophosphate; enzyme: CDP-diacylglycerol--glycerol-3-phosphate 3-phosphatidyltransferase, mitochondrial (PGS1)

## References
PMID 16678169, PMID 21173190, PMID 22409430, PMID 16460752, PMID 24549054, PMID 7772607, PMID 14702039, PMID 17974005